Biosynthesis of secondary metabolites - Sediminibacterium longum
KEGG pathway slog01110
Organism: Sediminibacterium longum (Prokaryotes > Bacteria > Bacteroidota > Sediminibacterium)
The steps and any description are KEGG's general ones. This genome's genes are matched to them by orthology.
Only part of this genome's gene assignments is listed here.
Class: Pathway map

Reactions
- D-erythro-1-(Imidazol-4-yl)glycerol 3-phosphate <=> 3-(Imidazol-4-yl)-2-oxopropyl phosphate. D-erythro-1-(Imidazol-4-yl)glycerol 3-phosphate <=> 3-(Imidazol-4-yl)-2-oxopropyl phosphate + H2O (R03457, EC 4.2.1.19). Catalysed by imidazoleglycerol-phosphate dehydratase / histidinol-phosphatase: hisB (KACHI17_10500).
- 3-(Imidazol-4-yl)-2-oxopropyl phosphate <=> L-Histidinol phosphate. L-Histidinol phosphate + 2-Oxoglutarate <=> 3-(Imidazol-4-yl)-2-oxopropyl phosphate + L-Glutamate (R03243, EC 2.6.1.9). Catalysed by histidinol-phosphate aminotransferase: hisC_2 (KACHI17_10530).
- L-Histidinol phosphate <=> L-Histidinol. L-Histidinol phosphate + H2O <=> L-Histidinol + Orthophosphate (R03013, EC 3.1.3.15). Catalysed by imidazoleglycerol-phosphate dehydratase / histidinol-phosphatase: hisB.
- Glycine <=> Ammonia. Glycine + Tetrahydrofolate + NAD+ <=> 5,10-Methylenetetrahydrofolate + Ammonia + CO2 + NADH + H+ (R01221, EC 1.4.1.27). Catalysed by dihydrolipoyl dehydrogenase: lpdA (KACHI17_03350); glycine cleavage system T protein (aminomethyltransferase): gcvT (KACHI17_16610).
- L-Methionine <=> S-Adenosyl-L-methionine. Orthophosphate + Diphosphate + S-Adenosyl-L-methionine <=> ATP + L-Methionine + H2O (R00177, EC 2.5.1.6). Catalysed by S-adenosylmethionine synthetase: metK_1 (KACHI17_09290), metK_2 (KACHI17_12700).
- L-Aspartate <=> 4-Phospho-L-aspartate. ATP + L-Aspartate <=> ADP + 4-Phospho-L-aspartate (R00480, EC 2.7.2.4). Catalysed by bifunctional aspartokinase / homoserine dehydrogenase 1: thrA (KACHI17_22280).
- (2S,4S)-4-Hydroxy-2,3,4,5-tetrahydrodipicolinate <=> 2,3,4,5-Tetrahydrodipicolinate. 2,3,4,5-Tetrahydrodipicolinate + NAD+ + H2O <=> (2S,4S)-4-Hydroxy-2,3,4,5-tetrahydrodipicolinate + NADH + H+ (R04198, EC 1.17.1.8). Catalysed by 4-hydroxy-tetrahydrodipicolinate reductase: dapB (KACHI17_10840).
- (2S,4S)-4-Hydroxy-2,3,4,5-tetrahydrodipicolinate <=> 2,3,4,5-Tetrahydrodipicolinate. 2,3,4,5-Tetrahydrodipicolinate + NADP+ + H2O <=> (2S,4S)-4-Hydroxy-2,3,4,5-tetrahydrodipicolinate + NADPH + H+ (R04199, EC 1.17.1.8). Catalysed by 4-hydroxy-tetrahydrodipicolinate reductase: dapB.
- L-Aspartate 4-semialdehyde <=> L-Homoserine. L-Homoserine + NAD+ <=> L-Aspartate 4-semialdehyde + NADH + H+ (R01773, EC 1.1.1.3). Catalysed by bifunctional aspartokinase / homoserine dehydrogenase 1: thrA.
- L-Aspartate 4-semialdehyde <=> L-Homoserine. L-Homoserine + NADP+ <=> L-Aspartate 4-semialdehyde + NADPH + H+ (R01775, EC 1.1.1.3). Catalysed by bifunctional aspartokinase / homoserine dehydrogenase 1: thrA.
- Phenylpyruvate <=> L-Phenylalanine. L-Phenylalanine + 2-Oxoglutarate <=> Phenylpyruvate + L-Glutamate (R00694, EC 2.6.1.9). Catalysed by histidinol-phosphate aminotransferase: hisC_2.
- Acetate <=> Acetyl-CoA. ATP + Acetate + CoA <=> AMP + Diphosphate + Acetyl-CoA (R00235, EC 6.2.1.1). Catalysed by acetyl-CoA synthetase: acs (KACHI17_23200).
- Pyruvate <=> Phosphoenolpyruvate. ATP + Pyruvate <=> ADP + Phosphoenolpyruvate (R00200, EC 2.7.1.40). Catalysed by pyruvate kinase: pyk (KACHI17_06020).
- Pyruvate <=> Acetyl-CoA. Pyruvate + CoA + NAD+ <=> Acetyl-CoA + CO2 + NADH + H+ (R00209, EC 1.2.1.104). Catalysed by dihydrolipoyl dehydrogenase: lpdA.
- L-Tyrosine <=> 3-(4-Hydroxyphenyl)pyruvate. L-Tyrosine + 2-Oxoglutarate <=> 3-(4-Hydroxyphenyl)pyruvate + L-Glutamate (R00734, EC 2.6.1.9). Catalysed by histidinol-phosphate aminotransferase: hisC_2.
- 2-Oxoglutarate <=> Succinyl-CoA. 2-Oxoglutarate + CoA + NAD+ <=> Succinyl-CoA + CO2 + NADH + H+ (R08549, EC 1.2.1.105). Catalysed by dihydrolipoyl dehydrogenase: lpdA.
- L-Serine <=> Pyruvate. L-Serine <=> Pyruvate + Ammonia (R00220, EC 4.3.1.19). Catalysed by threonine dehydratase: ilvA (KACHI17_22270).
- 2-Oxoadipate <=> Glutaryl-CoA. 2-Oxoadipate + CoA + NAD+ <=> Glutaryl-CoA + CO2 + NADH + H+ (R01933, EC 1.2.1.-). Catalysed by dihydrolipoyl dehydrogenase: lpdA.
- (S)-Malate <=> Fumarate. (S)-Malate <=> Fumarate + H2O (R01082, EC 4.2.1.2). Catalysed by fumarate hydratase, class II: fumC (KACHI17_13030).
- Succinate <=> Succinyl-CoA. ATP + Succinate + CoA <=> ADP + Orthophosphate + Succinyl-CoA (R00405, EC 6.2.1.5). Catalysed by succinyl-CoA synthetase alpha subunit: sucD (KACHI17_00460).
- L-Threonine <=> 2-Oxobutanoate. L-Threonine <=> 2-Oxobutanoate + Ammonia (R00996, EC 4.3.1.19). Catalysed by threonine dehydratase: ilvA.
- Xanthosine 5'-phosphate <=> Xanthine. Xanthosine 5'-phosphate + Diphosphate <=> Xanthine + 5-Phospho-alpha-D-ribose 1-diphosphate (R02142, EC 2.4.2.8). Catalysed by hypoxanthine phosphoribosyltransferase: hpt (KACHI17_01340).
- 5'-Phosphoribosyl-N-formylglycinamide <=> 2-(Formamido)-N1-(5'-phosphoribosyl)acetamidine. ATP + 5'-Phosphoribosyl-N-formylglycinamide + L-Glutamine + H2O <=> ADP + Orthophosphate + 2-(Formamido)-N1-(5'-phosphoribosyl)acetamidine + L-Glutamate (R04463, EC 6.3.5.3). Catalysed by phosphoribosylformylglycinamidine synthase subunit PurL: purL (KACHI17_00580).
- Enzyme N6-(dihydrolipoyl)lysine + NAD+ <=> Enzyme N6-(lipoyl)lysine + NADH + H+ (R07618, EC 1.8.1.4). Catalysed by dihydrolipoyl dehydrogenase: lpdA.
